P3_C4 (Mvgnu/glyclact): Purine and Pyrimidine Biosynthesis
Organism: an organism or community that the file does not name
20 reactions and 29 genes.
The model file names no subsystems; reactions are grouped by the subsystem or pathway that their identifiers have in BiGG, VMH, KEGG or MetaCyc, so a group may be only a fragment of its pathway.

1. Aspartate carbamoyltransferase (ASPCT), EC 2.1.3.2
   L-Aspartate + Carbamoyl phosphate => N-Carbamoyl-L-aspartate + H+ + Phosphate  (cytosol)
   Genes: ACBEEBDG_01055

2. Dihydroorotase (DHORTS), EC 3.5.2.3
   (S)-Dihydroorotate + H2O <=> N-Carbamoyl-L-aspartate + H+  (cytosol)
   Genes: ACBEEBDG_01054 or ACBEEBDG_07176

3. CTP synthase (glutamine) (CTPS2), EC 6.3.4.2
   ATP + L-Glutamine + H2O + UTP => ADP + CTP + L-Glutamate + 2 H+ + Phosphate  (cytosol)
   Genes: ACBEEBDG_04076 or ACBEEBDG_06885

4. Dihydoorotic acid dehydrogenase  irreversible (DHORDi), EC 1.3.99.11
   (S)-Dihydroorotate + O2 => Hydrogen peroxide + Orotate  (cytosol)
   Genes: ACBEEBDG_01050 and ACBEEBDG_01051

5. Orotate phosphoribosyltransferase (ORPT), EC 2.4.2.10
   Orotidine 5'-phosphate + Diphosphate <=> Orotate + 5-Phospho-alpha-D-ribose 1-diphosphate  (cytosol)
   Genes: ACBEEBDG_01048

6. Glutamine phosphoribosyldiphosphate amidotransferase (GLUPRT), EC 2.4.2.14
   L-Glutamine + H2O + 5-Phospho-alpha-D-ribose 1-diphosphate => L-Glutamate + Diphosphate + 5-Phospho-beta-D-ribosylamine  (cytosol)
   Genes: ACBEEBDG_04127

7. Phosphoribosylglycinamide synthase (PRAGSr), EC 6.3.4.13
   ATP + Glycine + 5-Phospho-beta-D-ribosylamine <=> ADP + N1-(5-Phospho-D-ribosyl)glycinamide + H+ + Phosphate  (cytosol)
   Genes: ACBEEBDG_04131

8. Phosphoribosylglycinamide formyltransferase (GARFT), EC 2.1.2.2
   10-Formyltetrahydrofolate + N1-(5-Phospho-D-ribosyl)glycinamide <=> N2-Formyl-N1-(5-phospho-D-ribosyl)glycinamide + H+ + 5,6,7,8-Tetrahydrofolate  (cytosol)
   Genes: ACBEEBDG_04129

9. Phosphoribosylaminoimidazolecarboxamide formyltransferase (AICART), EC 2.1.2.3
   10-Formyltetrahydrofolate + 5-Amino-1-(5-Phospho-D-ribosyl)imidazole-4-carboxamide <=> 5-Formamido-1-(5-phospho-D-ribosyl)imidazole-4-carboxamide + 5,6,7,8-Tetrahydrofolate  (cytosol)
   Genes: ACBEEBDG_04130

10. IMP cyclohydrolase (IMPC), EC 2.1.2.3, 3.5.4.10
   H2O + IMP <=> 5-Formamido-1-(5-phospho-D-ribosyl)imidazole-4-carboxamide  (cytosol)
   Genes: ACBEEBDG_04130

11. Orotidine-5'-phosphate decarboxylase (OMPDC), EC 4.1.1.23
   H+ + Orotidine 5'-phosphate => CO2 + UMP  (cytosol)
   Genes: ACBEEBDG_01049

12. Phosphoribosylaminoimidazolesuccinocarboxamide synthase (PRASCSi), EC 6.3.2.6
   5-amino-1-(5-phospho-D-ribosyl)imidazole-4-carboxylate + L-Aspartate + ATP => (S)-2-[5-Amino-1-(5-phospho-D-ribosyl)imidazole-4-carboxamido]succinate + ADP + H+ + Phosphate  (cytosol)
   Genes: ACBEEBDG_04123

13. Adenylosuccinate lyase (ADSL2r), EC 4.3.2.2
   (S)-2-[5-Amino-1-(5-phospho-D-ribosyl)imidazole-4-carboxamido]succinate <=> 5-Amino-1-(5-Phospho-D-ribosyl)imidazole-4-carboxamide + Fumarate  (cytosol)
   Genes: ACBEEBDG_04122

14. Adenylsuccinate lyase (ADSL1r), EC 4.3.2.2
   N6-(1,2-Dicarboxyethyl)-AMP <=> AMP + Fumarate  (cytosol)
   Genes: ACBEEBDG_04122

15. YUMP synthetase (YUMPS)
   Alpha-D-Ribose 5-phosphate + Uracil <=> H2O + Pseudouridine 5 phosphate  (cytosol)
   Genes: (ACBEEBDG_00977 and ACBEEBDG_06510) or (ACBEEBDG_00781 and ACBEEBDG_01060 and ACBEEBDG_03062)

16. Adenylosuccinate synthase (ADSS), EC 6.3.4.4
   L-Aspartate + GTP + IMP => N6-(1,2-Dicarboxyethyl)-AMP + GDP + 2 H+ + Phosphate  (cytosol)
   Genes: ACBEEBDG_03938 or ACBEEBDG_05958

17. Guanylate kinase  GMPdATP (GK2), EC 2.7.4.8
   DATP + GMP <=> DADP + GDP  (cytosol)
   Genes: ACBEEBDG_01039

18. GMP reductase (GMPR), EC 1.7.1.7
   GMP + 2 H+ + Nicotinamide adenine dinucleotide phosphate - reduced => IMP + Nicotinamide adenine dinucleotide phosphate + Ammonium  (cytosol)
   Genes: ACBEEBDG_03963

19. IMP dehydrogenase (IMPD), EC 1.1.1.205
   H2O + IMP + Nicotinamide adenine dinucleotide => H+ + Nicotinamide adenine dinucleotide - reduced + Xanthosine 5'-phosphate  (cytosol)
   Genes: ACBEEBDG_01156 or ACBEEBDG_05699 or ACBEEBDG_07163 or ACBEEBDG_07557

20. GMP synthase (GMPS2), EC 6.3.5.2
   ATP + L-Glutamine + H2O + Xanthosine 5'-phosphate => AMP + L-Glutamate + GMP + 2 H+ + Diphosphate  (cytosol)
   Genes: ACBEEBDG_07523

Genes: ACBEEBDG_04122, ACBEEBDG_03938, ACBEEBDG_05958, ACBEEBDG_04130, ACBEEBDG_01055, ACBEEBDG_04076, ACBEEBDG_06885, ACBEEBDG_01050, ACBEEBDG_01051, ACBEEBDG_01054, ACBEEBDG_07176, ACBEEBDG_04129, ACBEEBDG_01039, ACBEEBDG_04127, ACBEEBDG_03963, ACBEEBDG_07523, ACBEEBDG_01156, ACBEEBDG_05699, ACBEEBDG_07163, ACBEEBDG_07557, ACBEEBDG_01049, ACBEEBDG_01048, ACBEEBDG_04131, ACBEEBDG_04123, ACBEEBDG_00977, ACBEEBDG_06510, ACBEEBDG_00781, ACBEEBDG_01060, ACBEEBDG_03062